A KEGG organism pathway
Organism: Sinorhizobium meliloti BL225C (Prokaryotes > Bacteria > Alphaproteobacteria > Sinorhizobium)
Derived from the reference map by orthology, which does not show that the pathway is active here.
Only part of this genome's gene assignments is listed here.

Reactions
Aminoimidazole ribotide => 4-Amino-2-methyl-5-(phosphooxymethyl)pyrimidine. Aminoimidazole ribotide + S-Adenosyl-L-methionine <=> 4-Amino-2-methyl-5-(phosphooxymethyl)pyrimidine + 5'-Deoxyadenosine + L-Methionine + Formate + CO (R03472, EC 4.1.99.17). Catalysed by phosphomethylpyrimidine synthase: SinmeB_4707.
Thiamin diphosphate => Thiamin triphosphate. Thiamin diphosphate + ADP <=> Thiamin triphosphate + AMP (R11319, EC 2.7.4.3). Catalysed by adenylate kinase: SinmeB_1005.

This pathway is Thiamine metabolism - Sinorhizobium meliloti BL225C.
KEGG pathway smq00730
Class: Metabolism > Metabolism of cofactors and vitamins
